Cardiolipin Biosynthesis CL(18:2(9Z,12Z)/22:5(4Z,7Z,10Z,13Z,16Z)/22:5(4Z,7Z,10Z,13Z,16Z)/22:6(4Z,7Z,10Z,13Z,16Z,19Z)) (SMP0094965, PW095986)

Organism: Rattus norvegicus
Category: Metabolic

Description:
Cardiolipin (CL) is an important component of the inner mitochondrial membrane where it constitutes about 20% of the total lipid composition. It is essential for the optimal function of numerous enzymes that are involved in mitochondrial energy metabolism (Wikipedia). Cardiolipin biosynthesis occurs mainly in the mitochondria, but there also exists an alternative synthesis route for CDP-diacylglycerol that takes place in the endoplasmic reticulum. This second route may supplement this pathway. All membrane-localized enzymes are coloured dark green in the image. First, dihydroxyacetone phosphate (or glycerone phosphate) from glycolysis is used by the cytosolic enzyme glycerol-3-phosphate dehydrogenase [NAD(+)] to synthesize sn-glycerol 3-phosphate. Second, the mitochondrial outer membrane enzyme glycerol-3-phosphate acyltransferase esterifies an acyl-group to the sn-1 position of sn-glycerol 3-phosphate to form 1-acyl-sn-glycerol 3-phosphate (lysophosphatidic acid or LPA). Third, the enzyme 1-acyl-sn-glycerol-3-phosphate acyltransferase converts LPA into phosphatidic acid (PA or 1,2-diacyl-sn-glycerol 3-phosphate) by esterifying an acyl-group to the sn-2 position of the glycerol backbone. PA is then transferred to the inner mitochondrial membrane to continue cardiolipin synthesis. Fourth, magnesium-dependent phosphatidate cytidylyltransferase catalyzes the conversion of PA into CDP-diacylglycerol. Fifth, CDP-diacylglycerol--glycerol-3-phosphate 3-phosphatidyltransferase synthesizes phosphatidylglycerophosphate (PGP). Sixth, phosphatidylglycerophosphatase and protein-tyrosine phosphatase dephosphorylates PGP to form phosphatidylglycerol (PG). Last, cardiolipin synthase catalyzes the synthesis of cardiolipin by transferring a phosphatidyl group from a second CDP-diacylglycerol to PG. It requires a divalent metal cation cofactor.

Proteins:
Phosphatidate cytidylyltransferase (Cds2, G3V8W2); Phosphatidylglycerophosphatase and protein-tyrosine phosphatase 1 (Ptpmt1, G3V7B6); CDP-diacylglycerol--glycerol-3-phosphate 3-phosphatidyltransferase (Pgs1, D4A5W8); Cardiolipin synthase (CMP-forming) (Crls1, Q5U2V5); Glycerol-3-phosphate dehydrogenase [NAD(+)] (Gpd1l, D3ZAP9); Glycerol-3-phosphate acyltransferase 2, mitochondrial (Gpat2, D3ZI76); 1-acylglycerol-3-phosphate O-acyltransferase 1

Metabolites:
CDP-DG(18:2(9Z,12Z)/22:5(4Z,7Z,10Z,13Z,16Z)); CDP-DG(22:5(4Z,7Z,10Z,13Z,16Z)/22:6(4Z,7Z,10Z,13Z,16Z,19Z)); CL(18:2(9Z,12Z)/22:5(4Z,7Z,10Z,13Z,16Z)/22:5(4Z,7Z,10Z,13Z,16Z)/22:6(4Z,7Z,10Z,13Z,16Z,19Z)); Coenzyme A; Cytidine monophosphate; Cytidine triphosphate; Dihydroxyacetone phosphate; Glycerol 3-phosphate; Hydrogen Ion; LPA(18:2(9Z,12Z)/0:0); Linoleoyl-CoA; NAD; NADH; Osbondoyl-CoA; PA(18:2(9Z,12Z)/22:5(4Z,7Z,10Z,13Z,16Z)); PG(18:2(9Z,12Z)/22:5(4Z,7Z,10Z,13Z,16Z)); PGP(18:2(9Z,12Z)/22:5(4Z,7Z,10Z,13Z,16Z)); Phosphate; Pyrophosphate; Water

Reactions and transport:
1. NADH + Dihydroxyacetone phosphate + Hydrogen Ion => NAD + Glycerol 3-phosphate; catalysed by Glycerol-3-phosphate dehydrogenase [NAD(+)], cytoplasmic (Gpd1l)
2. Linoleoyl-CoA + Glycerol 3-phosphate => Coenzyme A + LPA(18:2(9Z,12Z)/0:0); catalysed by Glycerol-3-phosphate acyltransferase 2, mitochondrial (Gpat2)
3. Osbondoyl-CoA + LPA(18:2(9Z,12Z)/0:0) => Coenzyme A + PA(18:2(9Z,12Z)/22:5(4Z,7Z,10Z,13Z,16Z)); catalysed by 1-acylglycerol-3-phosphate O-acyltransferase 1
4. Transport: PA(18:2(9Z,12Z)/22:5(4Z,7Z,10Z,13Z,16Z)) [Mitochondrial Outer Membrane] => PA(18:2(9Z,12Z)/22:5(4Z,7Z,10Z,13Z,16Z)) [Mitochondrial Inner Membrane]
5. PA(18:2(9Z,12Z)/22:5(4Z,7Z,10Z,13Z,16Z)) + Cytidine triphosphate => CDP-DG(18:2(9Z,12Z)/22:5(4Z,7Z,10Z,13Z,16Z)) + Pyrophosphate; catalysed by Phosphatidate cytidylyltransferase (Cds2); EC 2.7.7.41
6. CDP-DG(18:2(9Z,12Z)/22:5(4Z,7Z,10Z,13Z,16Z)) + Glycerol 3-phosphate => Cytidine monophosphate + PGP(18:2(9Z,12Z)/22:5(4Z,7Z,10Z,13Z,16Z)); catalysed by CDP-diacylglycerol--glycerol-3-phosphate 3-phosphatidyltransferase (Pgs1); EC 2.7.8.5
7. Water + PGP(18:2(9Z,12Z)/22:5(4Z,7Z,10Z,13Z,16Z)) => PG(18:2(9Z,12Z)/22:5(4Z,7Z,10Z,13Z,16Z)) + Phosphate; catalysed by Phosphatidylglycerophosphatase and protein-tyrosine phosphatase 1 (Ptpmt1)
8. PG(18:2(9Z,12Z)/22:5(4Z,7Z,10Z,13Z,16Z)) + CDP-DG(22:5(4Z,7Z,10Z,13Z,16Z)/22:6(4Z,7Z,10Z,13Z,16Z,19Z)) => Cytidine monophosphate + CL(18:2(9Z,12Z)/22:5(4Z,7Z,10Z,13Z,16Z)/22:5(4Z,7Z,10Z,13Z,16Z)/22:6(4Z,7Z,10Z,13Z,16Z,19Z)); catalysed by Cardiolipin synthase (CMP-forming) (Crls1)

Linked pathways:
Glycolysis via Dihydroxyacetone phosphate